Glutathione metabolism in Salmonella enterica subsp enterica serovar Enteritidis str CDC 2010K 1559
Subsystem of AGORA2 Salmonella enterica subsp enterica serovar Enteritidis str CDC 2010K 1559, a genome-scale metabolic model of Salmonella enterica subsp enterica serovar Enteritidis str CDC 2010K 1559, version 2.01. It holds 8 reactions and 12 genes.

reaction | equation | compartment | EC | gene rule | PMID
(5-Glutamyl)-peptide:amino-acid 5-glutamyltransferase | L-3-Cyanoalanine + L-glutamate + proton ⇌ gamma-Glutamyl-beta-cyanoalanine + Water | cytosol | 2.3.2.2 | SEEE1559_RS30030 | -
(5-Glutamyl)-peptide:amino-acid 5-glutamyltransferase | L-3-Cyanoalanine + L-glutamate + 2 proton → gamma-Glutamyl-3-aminopropiononitrile + Carbon dioxide + Water | cytosol | 2.3.2.2 | SEEE1559_RS30030 | -
Alanyl Aminopeptidase (Cys-Gly) | L-cysteinylglycine + Water → L-cysteine + Glycine | cytosol | 3.4.11.1, 3.4.11.2, 3.4.11.23, 3.4.13.-, 3.4.13.18 | SEEE1559_RS29510 or SEEE1559_RS37965 or SEEE1559_RS43260 or SEEE1559_RS44360 or SEEE1559_RS27690 or SEEE1559_RS37315 or (SEEE1559_RS27690 or SEEE1559_RS44030) | -
Gamma-Glutamylcysteine Synthetase | ATP + L-cysteine + L-glutamate → ADP + gamma-L-Glutamyl-L-cysteine + proton + hydrogenphosphate | cytosol | 6.3.2.2 | SEEE1559_RS42380 | -
Glutathione Synthetase | ATP + gamma-L-Glutamyl-L-cysteine + Glycine → ADP + Reduced glutathione + proton + hydrogenphosphate | cytosol | 6.3.2.3 | SEEE1559_RS32015 | -
Glutathione Peroxidase | 2 Reduced glutathione + Hydrogen peroxide → Oxidized glutathione + 2 Water | cytosol | 1.11.1.9 | SEEE1559_RS36640 | -
glutathione disulfide reductase | 2 Reduced glutathione + Nicotinamide adenine dinucleotide phosphate ⇌ Oxidized glutathione + proton + Nicotinamide adenine dinucleotide phosphate - reduced | cytosol | 1.8.1.7 | SEEE1559_RS30255 | -
Gamma-glutamyltransferase | L-cysteinylglycine + L-glutamate → Reduced glutathione + Water | cytosol | 2.3.2.2 | SEEE1559_RS30030 | -